AGORA2 Salmonella enterica subsp enterica serovar Enteritidis str CDC 2010K 1010: Glutamate metabolism
Organism: Salmonella enterica subsp enterica serovar Enteritidis str CDC 2010K 1010
9 reactions and 13 genes.

reaction | equation | compartment | EC | gene rule | PMID
GLUR: glutamate racemase | D-Glutamate <=> L-glutamate | cytosol | 5.1.1.3 | 885382.3.393.peg | -
ALATA_L: L-Alanine Transaminase | 2-Oxoglutarate + L-alanine <=> L-glutamate + Pyruvate | cytosol | 2.6.1.2 | 885382.3.821.peg | -
GLNS: Glutamine Synthetase | ATP + L-glutamate + Ammonium => ADP + L-glutamine + H+ + phosphate | cytosol | 6.3.1.2 | 885382.3.254_18.peg | -
GLUN: glutaminase | L-glutamine + H2O => L-glutamate + Ammonium | cytosol | 1.4.1.13, 1.4.7.1, 3.5.1.2, 3.5.1.38, 4.3.3.6, 6.3.4.2, 6.3.5.2, 6.3.5.4, 6.3.5.5 | 885382.3.1807.peg | -
GLUOX: L-Glutamate:NADP+ oxidoreductase (transaminating) | 2 L-glutamate + NADP+ <=> 2-Oxoglutarate + L-glutamine + H+ + NADPH | cytosol | 1.4.1.13 | (SEEE1010_RS34090 or SEEE1010_RS28430 or SEEE1010_RS37170) and SEEE1010_RS34095 | -
ABTA: 4-aminobutyrate transaminase | 4-Aminobutanoate + 2-Oxoglutarate => L-glutamate + Succinic semialdehyde | cytosol | 2.6.1.19 | SEEE1010_RS36770 | -
GLUSx: glutamate synthase (NADH2) | 2-Oxoglutarate + L-glutamine + H+ + NADH => 2 L-glutamate + NAD+ | cytosol | 1.4.1.13 | 885382.3.2171_2.peg or 885382.3.2172_1.peg or 885382.3.976_2.peg | -
P5CD: 1-pyrroline-5-carboxylate dehydrogenase | 1-Pyrroline-5-carboxylate + 2 H2O + NAD+ => L-glutamate + H+ + NADH | cytosol | 1.5.1.12 | SEEE1010_RS45075 | -
PUTA3: 1-pyrroline-5-carboxylate dehydrogenase | L-Glutamate 5-semialdehyde + H2O + NAD+ => L-glutamate + 2 H+ + NADH | cytosol | 1.5.1.12 | SEEE1010_RS45075 | -

Genes: SEEE1010_RS36770, 885382.3.821.peg, 885382.3.254_18.peg, 885382.3.1807.peg, SEEE1010_RS34090, SEEE1010_RS28430, SEEE1010_RS37170, SEEE1010_RS34095, 885382.3.393.peg, 885382.3.2171_2.peg, 885382.3.2172_1.peg, 885382.3.976_2.peg, SEEE1010_RS45075